Gut microbiome atlas model msp_1365: Exchange and demand reactions
Organism: Megasphaera sp. UBA1696 (metagenomic species pangenome msp_1365)
140 reactions.

Boundary reactions, boundary, both ways: Cl-; Cu2+; Mg; Ca2+; H2O; H2; Fe2+; fe3; L-Alanine; L-Arginine; L-Asparagine; L-Aspartate; L-Cysteine; L-Glutamate; L-Glutamine; L-Histidine; L-Isoleucine; L-Leucine; L-Lysine; L-Methionine; L-Phenylalanine; L-Threonine; L-Tryptophan; L-Tyrosine; L-Valine; Glycine; L-Proline; Mn2+; Co2+; Folate; H+; Zn2+; L-Serine.
Boundary reactions, boundary, enters the system: Sulfate; Phosphate; D-Glucose; Adenosine; AMP; Deoxyadenosine; Deoxycytidine; D-Ribose; Heme; HYXN; Inosine; L-Arabinose; Maltose; Niacin; Pyridoxal; Riboflavin; Sucrose; Thymidine; Thyminose; Uracil; Uridine; Nitrate; PAN; D-Fructose; D-Mannose; L-Rhamnose; Starch; N2.
Boundary reactions, boundary, leaves the system: NH3; Biomass; Butyrate; D-Lactate; Ethanol; Formate; L-Lactate; Propionate; CO2; Acetate; Succinate; (S,S)-2,3-Butanediol; BDOH; H2S; Acetaldehyde; Choline; Acetoacetate; Formaldehyde; Fumarate; indol; Isovaleric acid.
Boundary reactions, boundary, closed by default: Nitrite; O2; Amylotriose; BIOT; Cytidine; Cytosine; D-Alanine; Deoxyguanosine; Deoxyinosine; Deoxyuridine; D-Serine; GLUM; Glycerol; GSH; Guanine; Homocysteine; L-Inositol; Ornithine; PPi; XAN; 5'-Deoxyadenosine; BET; Calomide; Citrate; Cys-Gly; Dulcose; Glycolaldehyde; Maltohexaose; Methanol; N-Acetyl-D-glucosamine; PM; Putrescine; Sorbitol; Spermidine; Taurine; Thiamin; Oxidized glutathione; Adenine; Nicotinamide; D-Glutamate; N-Acetyl-D-mannosamine; Siroheme; Selenate; Menaquinone 7; 2-Demethylmenaquinone 8; Menaquinone 8; Ubiquinone-8; ABEE; Neu5Ac; Nicotinamide ribonucleotide; 1,2-Diacyl-sn-glycerol dioctadecanoyl; Oxalate; D-Mannitol; L-Fucose; Arabinan; Amylose; H2O2; Sulfite.